One subsystem of 483.52 (emmamglass/Bacterial_Pathogens_GENRE_Database), a genome-scale metabolic model of Neisseria cinerea: 15 reactions and 14 genes.
The model file names no subsystems; reactions are grouped by the subsystem or pathway that their identifiers have in BiGG, VMH, KEGG or MetaCyc, so a group may be only a fragment of its pathway.
Gene identifiers with a prefix, such as ncz:NCTC10294_00888, appear to be sequence matches in KEGG and can belong to other species.

1. rxn05776, EC 3.4.11.5
   L-Proline → H2O  (cytosol)
   Genes: ncz:NCTC10294_00888 or vit:ADP71_27400

2. 4-Guanidinobutanamide amidohydrolase, EC 3.5.1.4
   4-Guanidinobutanamide + H2O → 4-Guanidinobutanoate + NH3  (cytosol)
   Genes: lagg:B0E33_10030 or vei:Veis_0353

3. Urea-1-carboxylate amidohydrolase, EC 3.5.1.54
   Allophanate + H2O + 3 H+ → 2 CO2 + 2 NH3  (cytosol)
   Genes: ndp:E2C04_14660

4. Creatinine iminohydrolase, EC 3.5.4.1, 3.5.4.21
   Creatinine + H2O + H+ ⇌ N-Methylhydantoin + NH3  (cytosol)
   Genes: nma:NMA1129

5. Carbamoyl-phosphate:L-ornithine carbamoyltransferase, EC 2.1.3.3
   Ornithine + Carbamoylphosphate → Citrulline + Phosphate + H+  (cytosol)
   Genes: ncz:NCTC10294_01038

6. L-erythro-4-Hydroxyglutamate:2-oxoglutarate aminotransferase, EC 2.6.1.1, 2.6.1.23
   (2S,4R)-2-amino-4-hydroxypentanedioate + 2-Oxoglutarate ⇌ (2R)-2-hydroxy-4-oxopentanedioate + L-Glutamate  (cytosol)
   Genes: ncz:NCTC10294_00190

7. L-Glutamate 5-semialdehyde:NAD+ oxidoreductase, EC 1.2.1.88, 1.5.1.12
   L-Glutamate5-semialdehyde + H2O + NAD ⇌ NADH + L-Glutamate + 2 H+  (cytosol)
   Genes: nmn:NMCC_1744 or ncz:NCTC10294_01287

8. Amino-Acid N-Acetyltransferase, EC 2.3.1.1
   Acetyl-CoA + L-Glutamate → N-Acetyl-L-glutamate + CoA + H+  (cytosol)
   Genes: psab:PSAB_01770

9. L-proline:(acceptor) oxidoreductase, EC 1.5.99.8
   L-Proline + A ⇌ 1-Pyrroline-5-carboxylate + AH2  (cytosol)
   Genes: nmn:NMCC_1744 or ncz:NCTC10294_01287

10. 1-pyrroline-5-carboxylate reductase, EC 1.5.1.2
   NADP + L-Proline ⇌ NADPH + 2 H+ + 1-Pyrroline-5-carboxylate  (cytosol)
   Genes: ncz:NCTC10294_01605 or aka:TKWG_11425

11. 1-pyrroline-5-carboxylate reductase, EC 1.5.1.2
   NAD + L-Proline ⇌ NADH + 2 H+ + 1-Pyrroline-5-carboxylate  (cytosol)
   Genes: ncz:NCTC10294_01605 or aka:TKWG_11425

12. L-erythro-4-Hydroxyglutamate:NAD+ oxidoreductase, EC 1.5.1.12, 1.5.99.8
   4-Hydroxy-L-glutamate + NADH + 2 H+ ⇌ L-4-Hydroxyglutamatesemialdehyde + H2O + NAD  (cytosol)
   Genes: nmn:NMCC_1744 or ncz:NCTC10294_01287

13. HPROa, EC 1.5.1.2
   trans-4-Hydroxy-L-proline + NAD ⇌ NADH + 2 H+ + 3-Hydroxy-L-1-pyrroline-5-carboxylate  (cytosol)
   Genes: ncz:NCTC10294_01605 or aka:TKWG_11425

14. L-hydroxyproline dehydrogenase (NADP), EC 1.5.1.2
   NADP + trans-4-Hydroxy-L-proline ⇌ NADPH + 2 H+ + 3-Hydroxy-L-1-pyrroline-5-carboxylate  (cytosol)
   Genes: ncz:NCTC10294_01605 or aka:TKWG_11425

15. rxn05124, EC 1.4.3.-, 1.4.3.M3
   gamma-L-Glutamylputrescine + H2O + O2 → gamma-glutamyl-gamma-butyraldehyde + NH3 + H2O2  (cytosol)
   Genes: ncz:NCTC10294_00268

Subsystem: Arginine and proline metabolism